Coproplasma_stercorigallinarum_corn_gapFilled_adapted (ParkinsonLab/Chicken_microbiome): lactate fermentation to acetate, CO2 and hydrogen (Desulfovibrionales)
Organism: an organism or community that the file does not name
3 reactions and 3 genes.

- Phosphate + Acetyl-CoA <-> CoA + Acetylphosphate in the cytosol. acetyl-CoA:phosphate acetyltransferase (EC 2.3.1.8), encoded by k141_1198_1443_2444.
- ATP + Acetate <-> ADP + Acetylphosphate in the cytosol. ATP:acetate phosphotransferase (EC 2.7.2.1), encoded by k141_639_1_1113.
- CO2 + H+ + Acetyl-CoA + 2 Reducedferredoxin <-> Pyruvate + CoA + 2 Oxidizedferredoxin in the cytosol. pyruvate ferredoxin oxidoreductase (EC 1.2.7.1), encoded by k141_852_3830_294.

Genes: k141_1198_1443_2444, k141_639_1_1113, k141_852_3830_294